One subsystem of 546269.21 (emmamglass/ProbioticsAndWomensHealth), a genome-scale metabolic model of Filifactor alocis ATCC 35896: 4 reactions and 4 genes.
The model file names no subsystems; reactions are grouped by the subsystem or pathway that their identifiers have in BiGG, VMH, KEGG or MetaCyc, so a group may be only a fragment of its pathway.
The model names genes by KEGG entries, such as faa:HMPREF0389_00925. These are probably homologs, not this organism's own genes.

reaction | equation | compartment | EC | gene rule | PMID
1-Deoxy-D-Xylulose-5-Phosphate Synthase | Pyruvate + H+ + Glyceraldehyde3-phosphate -> 1-deoxy-D-xylulose5-phosphate + CO2 | cytosol | 2.2.1.7 | faa:HMPREF0389_00925 | -
Rxnqt-4191.D | Thiamine phosphate + H2O -> Thiamin + Phosphate + H+ | cytosol | 3.1.3.-, 3.1.3.100, 3.1.3.2 | faa:HMPREF0389_00440 or psuu:Psuf_007680 | -
Thiamine Pyrophosphokinase | ATP + Thiamin <-> AMP + TPP + H+ | cytosol | 2.7.6.2 | faa:HMPREF0389_00438 | -
Thiamin Diphosphate Phosphohydrolase | TPP + H2O <-> Phosphate + H+ + Thiamine phosphate | cytosol | 3.6.1.15 | faa:HMPREF0389_00440 or psuu:Psuf_007680 | -

Subsystem: Thiamine metabolism